Pathway: Valine, leucine and isoleucine degradation - Salmonella enterica subsp. enterica serovar Javiana
KEGG pathway senj00280
Organism: Salmonella enterica subsp. enterica serovar Javiana (Prokaryotes > Bacteria > Enterobacteria > Salmonella)
The steps and any description are KEGG's general ones. This genome's genes are matched to them by orthology.
Class: Metabolism > Amino acid metabolism

[Reactions]
- L-Leucine <=> 4-Methyl-2-oxopentanoate. L-Leucine + 2-Oxoglutarate <=> 4-Methyl-2-oxopentanoate + L-Glutamate (R01090, EC 2.6.1.42). Catalysed by branched-chain amino acid aminotransferase: CFSAN001992_14155.
- Enzyme N6-(dihydrolipoyl)lysine => Enzyme N6-(lipoyl)lysine. Enzyme N6-(dihydrolipoyl)lysine + NAD+ <=> Enzyme N6-(lipoyl)lysine + NADH + H+ (R07618, EC 1.8.1.4). Catalysed by dihydrolipoyl dehydrogenase: CFSAN001992_10220.
- 3-Methylbutanoyl-CoA => 3-Methylcrotonyl-CoA. 3-Methylbutanoyl-CoA + FAD <=> 3-Methylcrotonyl-CoA + FADH2 (R04095, EC 1.3.8.7). Catalysed by acyl-CoA dehydrogenase: CFSAN001992_07150.
- (S)-2-Methylbutanoyl-CoA => 2-Methylbut-2-enoyl-CoA. (S)-2-Methylbutanoyl-CoA + Acceptor <=> 2-Methylbut-2-enoyl-CoA + Reduced acceptor (R03172, EC 1.3.8.7). Catalysed by acyl-CoA dehydrogenase: CFSAN001992_07150.
- 2-Methylbut-2-enoyl-CoA => (2S,3S)-3-Hydroxy-2-methylbutanoyl-CoA. (2S,3S)-3-Hydroxy-2-methylbutanoyl-CoA <=> 2-Methylbut-2-enoyl-CoA + H2O (R04204, EC 4.2.1.17). Catalysed by 3-hydroxyacyl-CoA dehydrogenase / enoyl-CoA hydratase / 3-hydroxybutyryl-CoA epimerase: fadJ (CFSAN001992_21645); 3-hydroxyacyl-CoA dehydrogenase / enoyl-CoA hydratase / 3-hydroxybutyryl-CoA epimerase / enoyl-CoA isomerase: fadB (CFSAN001992_13770).
- (2S,3S)-3-Hydroxy-2-methylbutanoyl-CoA <=> 2-Methylacetoacetyl-CoA. (2S,3S)-3-Hydroxy-2-methylbutanoyl-CoA + NAD+ <=> 2-Methylacetoacetyl-CoA + NADH + H+ (R04203, EC 1.1.1.35). Catalysed by 3-hydroxyacyl-CoA dehydrogenase / enoyl-CoA hydratase / 3-hydroxybutyryl-CoA epimerase: fadJ; 3-hydroxyacyl-CoA dehydrogenase / enoyl-CoA hydratase / 3-hydroxybutyryl-CoA epimerase / enoyl-CoA isomerase: fadB.
- 2-Methylacetoacetyl-CoA => Propanoyl-CoA + Acetyl-CoA. Propanoyl-CoA + Acetyl-CoA <=> CoA + 2-Methylacetoacetyl-CoA (R00927, EC 2.3.1.16). Catalysed by acetyl-CoA acyltransferase: fadA (CFSAN001992_13775), fadI (CFSAN001992_21640).
- Acetyl-CoA <=> Acetoacetyl-CoA. 2 Acetyl-CoA <=> CoA + Acetoacetyl-CoA (R00238, EC 2.3.1.16, 2.3.1.9). Catalysed by acetyl-CoA C-acetyltransferase: CFSAN001992_18475; acetyl-CoA acyltransferase: fadA, fadI.
- 2-Methylpropanoyl-CoA => 2-Methylprop-2-enoyl-CoA. 2-Methylpropanoyl-CoA + Acceptor <=> 2-Methylprop-2-enoyl-CoA + Reduced acceptor (R02661, EC 1.3.8.7). Catalysed by acyl-CoA dehydrogenase: CFSAN001992_07150.
- 2-Methylprop-2-enoyl-CoA => (S)-3-Hydroxyisobutyryl-CoA. 2-Methylprop-2-enoyl-CoA + H2O <=> (S)-3-Hydroxyisobutyryl-CoA (R04224, EC 4.2.1.17). Catalysed by 3-hydroxyacyl-CoA dehydrogenase / enoyl-CoA hydratase / 3-hydroxybutyryl-CoA epimerase: fadJ; 3-hydroxyacyl-CoA dehydrogenase / enoyl-CoA hydratase / 3-hydroxybutyryl-CoA epimerase / enoyl-CoA isomerase: fadB.
- 3-Methylcrotonyl-CoA <=> 3-Hydroxyisovaleryl-CoA. 3-Hydroxyisovaleryl-CoA <=> 3-Methylcrotonyl-CoA + H2O (R04137, EC 4.2.1.17). Catalysed by 3-hydroxyacyl-CoA dehydrogenase / enoyl-CoA hydratase / 3-hydroxybutyryl-CoA epimerase: fadJ; 3-hydroxyacyl-CoA dehydrogenase / enoyl-CoA hydratase / 3-hydroxybutyryl-CoA epimerase / enoyl-CoA isomerase: fadB.
- L-Valine <=> 3-Methyl-2-oxobutanoic acid. L-Valine + 2-Oxoglutarate <=> 3-Methyl-2-oxobutanoic acid + L-Glutamate (R01214, EC 2.6.1.42). Catalysed by branched-chain amino acid aminotransferase: CFSAN001992_14155.
- L-Isoleucine <=> (S)-3-Methyl-2-oxopentanoic acid. L-Isoleucine + 2-Oxoglutarate <=> (S)-3-Methyl-2-oxopentanoic acid + L-Glutamate (R02199, EC 2.6.1.42). Catalysed by branched-chain amino acid aminotransferase: CFSAN001992_14155.
- L-3-Aminoisobutanoate <=> (S)-Methylmalonate semialdehyde. L-3-Aminoisobutanoate + 2-Oxoglutarate <=> (S)-Methylmalonate semialdehyde + L-Glutamate (R04188, EC 2.6.1.22). Catalysed by 4-aminobutyrate aminotransferase / (S)-3-amino-2-methylpropionate transaminase / 5-aminovalerate transaminase: CFSAN001992_19560.
